One subsystem of 2024856.0 (lanl/friendlyNets), a genome-scale metabolic model of Roseibacillus sp.: 3 reactions.
The model file names no subsystems; reactions are grouped by the subsystem or pathway that their identifiers have in BiGG, VMH, KEGG or MetaCyc, so a group may be only a fragment of its pathway.

reaction | equation | compartment | EC | gene rule | PMID
rxn45899_c0 | L-Threonine => 2-Aminobut-2-enoate + H2O | cytosol | - | - | -
rxn47659_c0 | 2-Aminobut-2-enoate => 2-iminiobutanoate | cytosol | - | - | -
rxn43798_c0 | H2O + 2-iminiobutanoate => NH3 + 2-Oxobutyrate | cytosol | 3.5.99.10 | - | -

Subsystem: superpathway of branched chain amino acid biosynthesis